EMBL GEMs Cellulosimicrobium cellulans JZ5: Fatty Acid Metabolism
Organism: Cellulosimicrobium cellulans JZ5
4 reactions and 1 gene.
The model file names no subsystems; reactions are grouped by the subsystem or pathway that their identifiers have in BiGG, VMH, KEGG or MetaCyc, so a group may be only a fragment of its pathway.

1. Fatty acid oxidation (octadecanoate) (FAO3)
   ATP + 9 CoA + 8 FAD + 8 H2O + 8 NAD+ + Octadecanoate (n-C18:0) -> 9 Acetyl-CoA + AMP + 8 FADH2 + 8 H+ + 8 NADH + Diphosphate  (cytosol)

2. Fatty acid synthase  n C140 (FAS140), EC 2.3.1.85
   Dodecanoate (n-C12:0) + 3 H+ + Malonyl-CoA + 2 NADPH -> CO2 + CoA + H2O + 2 NADP+ + Tetradecanoate (n-C14:0)  (cytosol)
   Genes: WP_069387562.1

3. Fatty acid oxidation (tetradecanoate) (FAO1)
   ATP + 7 CoA + 6 FAD + 6 H2O + 6 NAD+ + Tetradecanoate (n-C14:0) -> 7 Acetyl-CoA + AMP + 6 FADH2 + 6 H+ + 6 NADH + Diphosphate  (cytosol)

4. FAS200
   3 H+ + Malonyl-CoA + 2 NADPH + Octadecanoate (n-C18:0) -> CO2 + CoA + H2O + 2 NADP+ + Arachidic acid  (cytosol)